Histidine metabolism in Lactobacillus rhamnosus LMS2-1
Subsystem of AGORA 1.03 Lactobacillus rhamnosus LMS2-1, a genome-scale metabolic model of Lactobacillus rhamnosus LMS2-1. It holds 13 reactions and 15 genes.

1. ATP phosphoribosyltransferase, EC 2.4.2.17
   ATP + 5-Phospho-alpha-D-ribose 1-diphosphate -> Diphosphate + 1-(5-Phosphoribosyl)-ATP  (cytosol)
   Genes: 525361.3.peg.395

2. phosphoribosyl-ATP pyrophosphatase, EC 3.6.1.31
   Water + 1-(5-Phosphoribosyl)-ATP -> proton + Diphosphate + 1-(5-Phosphoribosyl)-AMP  (cytosol)
   Genes: 525361.3.peg.387 and 525361.3.peg.388

3. phosphoribosyl-AMP cyclohydrolase, EC 3.5.4.19
   Water + 1-(5-Phosphoribosyl)-AMP -> 1-(5-Phosphoribosyl)-5-[(5-phosphoribosylamino)methylideneamino]imidazole-4-carboxamide  (cytosol)
   Genes: 525361.3.peg.387 and 525361.3.peg.388

4. 1-(5-phosphoribosyl)-5-[(5-phosphoribosylamino)methylideneamino)imidazole-4-carboxamide isomerase, EC 5.3.1.16
   1-(5-Phosphoribosyl)-5-[(5-phosphoribosylamino)methylideneamino]imidazole-4-carboxamide <-> 5-[(5-phospho-1-deoxyribulos-1-ylamino)methylideneamino]-1-(5-phosphoribosyl)imidazole-4-carboxamide  (cytosol)
   Genes: 525361.3.peg.390

5. Imidazole-glycerol-3-phosphate synthase, EC 2.4.2.-, 4.1.3.-, 4.3.2.
   L-glutamine + 5-[(5-phospho-1-deoxyribulos-1-ylamino)methylideneamino]-1-(5-phosphoribosyl)imidazole-4-carboxamide -> 5-Amino-1-(5-Phospho-D-ribosyl)imidazole-4-carboxamide + D-erythro-1-(Imidazol-4-yl)glycerol 3-phosphate + L-glutamate(1-) + proton  (cytosol)
   Genes: 525361.3.peg.2482 or 525361.3.peg.2785 or 525361.3.peg.391

6. imidazoleglycerol-phosphate dehydratase, EC 4.2.1.19
   D-erythro-1-(Imidazol-4-yl)glycerol 3-phosphate -> Water + 3-(Imidazol-4-yl)-2-oxopropyl phosphate  (cytosol)
   Genes: 525361.3.peg.392

7. Histidinol-phosphate aminotransferase (EC 2.6.1.9)
   2-Oxoglutarate + L-Histidinol phosphate <-> L-glutamate(1-) + 3-(Imidazol-4-yl)-2-oxopropyl phosphate  (cytosol)
   Genes: 525361.3.peg.386 or 525361.3.peg.396

8. Nforglu[c] amidohydrolase, EC 3.5.1.68
   Water + N-Formyl-L-glutamate <-> Formate + L-glutamate(1-)  (cytosol)
   Genes: 525361.3.peg.538

9. histidinol-phosphatase, EC 3.1.3.15
   Water + L-Histidinol phosphate -> L-Histidinol + hydrogenphosphate  (cytosol)
   Genes: 525361.3.peg.1068 or 525361.3.peg.170

10. histidinol dehydrogenase, EC 1.1.1.23
   Water + L-Histidinol + 2 Nicotinamide adenine dinucleotide -> 3 proton + L-histidine + 2 Nicotinamide adenine dinucleotide - reduced  (cytosol)
   Genes: 525361.3.peg.393

11. L-histidinol:NAD+ oxidoreductase
   L-Histidinol + Nicotinamide adenine dinucleotide <-> proton + L-Histidinal + Nicotinamide adenine dinucleotide - reduced  (cytosol)
   Genes: 525361.3.peg.393

12. L-histidinal:NAD+ oxidoreductase
   Water + L-Histidinal + Nicotinamide adenine dinucleotide -> 2 proton + L-histidine + Nicotinamide adenine dinucleotide - reduced  (cytosol)
   Genes: 525361.3.peg.393

13. iad[c] amidohydrolase
   Water + Indole-3-acetamide -> indole-3-acetate + Ammonium  (cytosol)
   Genes: 525361.3.peg.1682

Genes: 525361.3.peg.395, 525361.3.peg.393, 525361.3.peg.1068, 525361.3.peg.170, 525361.3.peg.386, 525361.3.peg.396, 525361.3.peg.2482, 525361.3.peg.2785, 525361.3.peg.391, 525361.3.peg.392, 525361.3.peg.1682, 525361.3.peg.538, 525361.3.peg.387, 525361.3.peg.388, 525361.3.peg.390